Molybdenum cofactor biosynthesis in Lactiplantibacillus plantarum WCFS1
Subsystem of Koduru2022 - Lactobacillus plantarum WCFS1  (mifne/co-cultivation-metabolic-atlas), a genome-scale metabolic model of Lactiplantibacillus plantarum WCFS1. It holds 4 reactions and 8 genes.

- GTP => Precursor Z in molybdenum cofactor biosynthesis + Diphosphate in the cytoplasm. precursor Z synthase, encoded by COBRAProtein701 [lp_1480] and COBRAProtein702 [lp_1492] and COBRAProtein703 [lp_1495].
- 2 MPT synthase sulfurylated small subunit (MoaD-SH) + Precursor Z in molybdenum cofactor biosynthesis + H2O => 2 MPT synthase small subunit MoaD + molybdopterin + 3 H+ in the cytoplasm. molybdopterin synthase, encoded by COBRAProtein537 [lp_1479] and COBRAProtein544 [lp_1478].
- molybdopterin <=> Molybdenum cofactor in the cytoplasm. molybdenum cofactor synthase, encoded by COBRAProtein543 [lp_1494].
- Molybdenum cofactor + GTP + H+ => moldybdopterin guanine dinucleotide + H2O + Diphosphate in the cytoplasm. Molybdopterin guanine dinucleotide synthase, encoded by COBRAProtein528 [lp_1491] and COBRAProtein529 [lp_1493].